Roseibacterium-elongatum (paromita98/RECONSTRUCTION-OF-GENOME-SCALE-METABOLIC-MODEL): hypoglycin biosynthesis
Organism: Roseicyclus elongatus
3 reactions and 1 gene.

- L-Serine => Pyruvate + NH3 in the cytosol. L-serine ammonia-lyase (EC 4.3.1.17, 4.2.1.13), no gene assigned. KEGG R00220, R00223; MetaNetX MNXR104339.
- H2O + GSH => L-Glutamate + Cys-Gly in the cytosol. glutathione gamma-glutamylaminopeptidase (EC 3.4.19.13), no gene assigned. KEGG R00494; MetaNetX MNXR100136.
- L-Threonine => NH3 + 2-Oxobutyrate in the cytosol. L-threonine ammonia-lyase (2-oxobutanoate-forming) (EC 4.3.1.19, 4.2.1.16), encoded by NZ_CP004372_1_1139499_1140656. KEGG R00996; MetaNetX MNXR104714.